A KEGG organism pathway
Organism: Staphylococcus xylosus C2a (Prokaryotes > Bacteria > Bacilli > Staphylococcus)
The steps and any description are KEGG's general ones. This genome's genes are matched to them by orthology.

Genes
  SXYL_00943: Putative exonuclease [K02342; EC 2.7.7.7]
  dnaE (SXYL_01165): DNA polymerase III subunit alpha [K02337; EC 2.7.7.7]
  polC (SXYL_01620): DNA polymerase III polC-type [K03763; EC 2.7.7.7]
  dnaX (SXYL_02453): DNA polymerase III, gamma and tau subunits [K02343; EC 2.7.7.7]
  holB (SXYL_02447): Probable DNA polymerase III delta prime subunit [K02341; EC 2.7.7.7]
  holA (SXYL_01271): DNA polymerase III subunit delta [K02340; EC 2.7.7.7]
  dnaN (SXYL_00002): DNA polymerase III subunit beta [K02338; EC 2.7.7.7]
  dnaB (SXYL_00016): Replicative DNA helicase [K02314; EC 5.6.2.3]
  dnaG (SXYL_01294): DNA primase [K02316; EC 2.7.7.101]
  ssb1 (SXYL_00836): Single-stranded DNA-binding protein [K03111]
  ssb2 (SXYL_01777): Single-stranded DNA-binding protein [K03111]
  ssb3 (SXYL_02568): Single-stranded DNA-binding protein [K03111]
  SXYL_01410: RNase H [K03469; EC 3.1.26.4]
  rnhB (SXYL_01638): Ribonuclease HII [K03470; EC 3.1.26.4]
  rnhC (SXYL_01802): Ribonuclease HIII [K03471; EC 3.1.26.4]
  polA (SXYL_01176): DNA polymerase I [K02335; EC 2.7.7.7]
  ligA (SXYL_00933): DNA ligase [K01972; EC 6.5.1.2]

This pathway is DNA replication - Staphylococcus xylosus C2a.
KEGG pathway sxo03030
Class: Genetic Information Processing > Replication and repair
